Transport, Inner Membrane in Neorhizobium galegae bv. orientalis str. HAMBI 540
Subsystem of KBase model GCF_000731315.1, a genome-scale metabolic model of Neorhizobium galegae bv. orientalis str. HAMBI 540. It holds 32 reactions and 154 genes.
The model file names no subsystems; reactions are grouped by the subsystem or pathway that their identifiers have in BiGG, VMH, KEGG or MetaCyc, so a group may be only a fragment of its pathway.

- H2O [cytosol] + ATP [cytosol] + Xylose [extracellular space] => ADP [cytosol] + Phosphate [cytosol] + H+ [cytosol] + Xylose [cytosol]. D-xylose transport via ABC system, encoded by RG540_RS13585 and RG540_RS13590 and RG540_RS15785 and RG540_RS15790 and RG540_RS15795 and xylF.
- H2O [cytosol] + ATP [cytosol] + Cbl [extracellular space] => ADP [cytosol] + Phosphate [cytosol] + H+ [cytosol] + Cbl [cytosol]. Cob(1)alamin transport via ABC system (EC 3.6.3.33), encoded by RG540_RS30690 and RG540_RS25910.
- H2O [cytosol] + ATP [cytosol] + Glycerol-3-phosphate [extracellular space] => ADP [cytosol] + Phosphate [cytosol] + H+ [cytosol] + Glycerol-3-phosphate [cytosol]. ATP phosphohydrolase (glycerol-3-phosphate-importing) (EC 3.6.3.20, 7.6.2.j), encoded by (RG540_RS07185 and RG540_RS30755 and RG540_RS26110 and RG540_RS00655 and RG540_RS24650 and RG540_RS22340 and RG540_RS29955 and RG540_RS20425) or (RG540_RS02660 and ugpB and RG540_RS20590 and RG540_RS07170 and RG540_RS30770 and RG540_RS11505) or (RG540_RS00640 and RG540_RS28620 and RG540_RS20600 and RG540_RS23980 and ugpE and RG540_RS07180) or (RG540_RS28615 and RG540_RS00645 and ugpA and RG540_RS30760 and RG540_RS20595 and RG540_RS07175 and RG540_RS23810 and RG540_RS00630).
- H2O [cytosol] + ATP [cytosol] + L-Leucine [extracellular space] => ADP [cytosol] + Phosphate [cytosol] + H+ [cytosol] + L-Leucine [cytosol]. nonpolar-amino-acid-transporting ATPase (EC 3.6.3.22), encoded by (RG540_RS13905 and RG540_RS13170 and RG540_RS20895 and RG540_RS13300 and RG540_RS19670 and RG540_RS16265 and RG540_RS23170 and RG540_RS24450) or (RG540_RS13190 and RG540_RS20875) or (RG540_RS24460 and RG540_RS13310 and RG540_RS16255 and RG540_RS13180 and livM and RG540_RS20885) or (RG540_RS13910 and RG540_RS13175 and RG540_RS16270) or (RG540_RS13185 and RG540_RS05310 and RG540_RS13920 and RG540_RS16260 and RG540_RS24465 and RG540_RS13315 and RG540_RS20880 and RG540_RS23155) or (RG540_RS13895 and RG540_RS12835).
- L-Arginine [extracellular space] + Ornithine [cytosol] <=> L-Arginine [cytosol] + Ornithine [extracellular space]. arginine/ornithine antiporter, encoded by RG540_RS04810.
- H2O [cytosol] + ATP [cytosol] + L-Methionine [extracellular space] => ADP [cytosol] + Phosphate [cytosol] + L-Methionine [cytosol] + H+ [cytosol]. nonpolar-amino-acid-transporting ATPase (EC 3.6.3.22), encoded by RG540_RS15740 and RG540_RS15745.
- H2O [cytosol] + ATP [cytosol] + L-Histidine [extracellular space] => ADP [cytosol] + Phosphate [cytosol] + H+ [cytosol] + L-Histidine [cytosol]. ATP phosphohydrolase (polar-amino-acid-importing) (EC 3.6.3.21), encoded by RG540_RS26840 or RG540_RS26835.
- H2O [cytosol] + ATP [cytosol] + ethanesulfonate [extracellular space] => ADP [cytosol] + Phosphate [cytosol] + H+ [cytosol] + ethanesulfonate [cytosol]. ethanesulfonate transport via ABC system, encoded by RG540_RS26010 and RG540_RS30655 and RG540_RS30650 and RG540_RS26015 and RG540_RS30660.
- H2O [cytosol] + ATP [cytosol] + Taurine [extracellular space] => ADP [cytosol] + Phosphate [cytosol] + H+ [cytosol] + Taurine [cytosol]. ATP phosphohydrolase (taurine-importing) (EC 3.6.3.36, 3.A.1.17.-), encoded by (RG540_RS26010 and RG540_RS30655 and RG540_RS30650 and RG540_RS26015 and RG540_RS30660) or RG540_RS26005 or RG540_RS28830.
- H2O [cytosol] + ATP [cytosol] + Spermidine [extracellular space] => ADP [cytosol] + Phosphate [cytosol] + H+ [cytosol] + Spermidine [cytosol]. spermidine transport via ABC system (EC 3.6.3.31), encoded by RG540_RS20450 and RG540_RS01180 and RG540_RS30960 and RG540_RS26485 and RG540_RS11225 and RG540_RS20460 and RG540_RS20465 and RG540_RS30945 and RG540_RS26245 and RG540_RS26240 and RG540_RS16735 and RG540_RS16160 and RG540_RS01175 and RG540_RS16720 and RG540_RS20455 and RG540_RS16150 and RG540_RS25540 and RG540_RS22540 and RG540_RS16165 and RG540_RS16725 and RG540_RS25590 and RG540_RS30955 and RG540_RS16730 and RG540_RS25585 and RG540_RS25595 and RG540_RS16435 and RG540_RS01170 and RG540_RS16155.
- H2O [cytosol] + ATP [cytosol] + D-Methionine [extracellular space] => ADP [cytosol] + Phosphate [cytosol] + H+ [cytosol] + D-Methionine [cytosol]. D-methionine transport via ABC system (EC 7.4.2.j), encoded by RG540_RS15740 and RG540_RS15745.
- H2O [cytosol] + ATP [cytosol] + Putrescine [extracellular space] => ADP [cytosol] + Phosphate [cytosol] + H+ [cytosol] + Putrescine [cytosol]. putrescine transport via ABC system (EC 3.6.3.31), encoded by RG540_RS20450 and RG540_RS01180 and RG540_RS30960 and RG540_RS26485 and RG540_RS11225 and RG540_RS20460 and RG540_RS20465 and RG540_RS30945 and RG540_RS26245 and RG540_RS26240 and RG540_RS16735 and RG540_RS16160 and RG540_RS01175 and RG540_RS16720 and RG540_RS20455 and RG540_RS16150 and RG540_RS25540 and RG540_RS22540 and RG540_RS16165 and RG540_RS16725 and RG540_RS25590 and RG540_RS30955 and RG540_RS16730 and RG540_RS25585 and RG540_RS25595 and RG540_RS16435 and RG540_RS01170 and RG540_RS16155.
- H+ [extracellular space] + Phenylpropanoate [extracellular space] <=> H+ [cytosol] + Phenylpropanoate [cytosol]. 3-phenylpropionate transport via proton symport, reversible, encoded by RG540_RS08410.
- H2O [cytosol] + ATP [cytosol] + L-Arabinose [extracellular space] => ADP [cytosol] + Phosphate [cytosol] + H+ [cytosol] + L-Arabinose [cytosol]. L-arabinose transport via ABC system, encoded by (RG540_RS16820 and RG540_RS29150) or chvE.
- H2O [cytosol] + ATP [cytosol] + Amylotriose [extracellular space] => ADP [cytosol] + Phosphate [cytosol] + H+ [cytosol] + Amylotriose [cytosol]. ATP phosphohydrolase (disaccharide-importing) (EC 3.6.3.18), encoded by RG540_RS30340 and RG540_RS25525 and RG540_RS29155 and RG540_RS17560 and RG540_RS24300 and RG540_RS23800 and RG540_RS17565 and RG540_RS14585 and RG540_RS24285 and RG540_RS14580 and RG540_RS23635 and RG540_RS11630 and RG540_RS11635 and RG540_RS30630 and RG540_RS11650 and RG540_RS02680 and RG540_RS14590 and RG540_RS29145.
- H2O [cytosol] + ATP [cytosol] + L-Aspartate [extracellular space] => ADP [cytosol] + Phosphate [cytosol] + L-Aspartate [cytosol] + H+ [cytosol]. ATP phosphohydrolase (polar-amino-acid-importing) (EC 3.6.3.21), encoded by RG540_RS07690 and RG540_RS23710.
- H2O [cytosol] + ATP [cytosol] + Maltose [extracellular space] => ADP [cytosol] + Phosphate [cytosol] + H+ [cytosol] + Maltose [cytosol]. Maltose-ABC transport (EC 3.6.3.18, 3.6.3.19, 3.A.1.1.-), encoded by (RG540_RS30340 and RG540_RS25525 and RG540_RS23800 and RG540_RS24285 and RG540_RS23635 and RG540_RS30630 and RG540_RS11650 and RG540_RS02680 and RG540_RS14590 and RG540_RS17565) or (RG540_RS16820 and RG540_RS29150) or (RG540_RS30855 and RG540_RS30860) or (RG540_RS29155 and RG540_RS17560 and RG540_RS24300 and RG540_RS14585 and RG540_RS11630 and RG540_RS14580 and RG540_RS11635 and RG540_RS29145).
- H2O [cytosol] + ATP [cytosol] + L-Glutamate [extracellular space] => ADP [cytosol] + Phosphate [cytosol] + L-Glutamate [cytosol] + H+ [cytosol]. ATP phosphohydrolase (polar-amino-acid-importing) (EC 3.6.3.21), encoded by RG540_RS07690 and RG540_RS23710.
- H2O [cytosol] + ATP [cytosol] + Isethionate [extracellular space] => ADP [cytosol] + Phosphate [cytosol] + H+ [cytosol] + Isethionate [cytosol]. Isethionate transport via ABC system, encoded by RG540_RS26010 and RG540_RS30655 and RG540_RS30650 and RG540_RS26015 and RG540_RS30660.
- H2O [cytosol] + ATP [cytosol] + butanesulfonate [extracellular space] => ADP [cytosol] + Phosphate [cytosol] + H+ [cytosol] + butanesulfonate [cytosol]. butanesulfonate transport via ABC system, encoded by RG540_RS26010 and RG540_RS30655 and RG540_RS30650 and RG540_RS26015 and RG540_RS30660.
- H2O [cytosol] + ATP [cytosol] + BET [extracellular space] => ADP [cytosol] + Phosphate [cytosol] + H+ [cytosol] + BET [cytosol]. Glycine betaine transport via ABC system (EC 3.A.1.12.-), encoded by (choV and RG540_RS30825 and RG540_RS28750) or (RG540_RS30815 and proX and RG540_RS10005 and choX).
- H2O [cytosol] + ATP [cytosol] + L-Proline [extracellular space] => ADP [cytosol] + Phosphate [cytosol] + H+ [cytosol] + L-Proline [cytosol]. nonpolar-amino-acid-transporting ATPase (EC 3.6.3.22), encoded by (choV and RG540_RS30825 and RG540_RS28750) or (RG540_RS10005 and proX and RG540_RS30815 and choX).
- Mn2+ [extracellular space] + H+ [extracellular space] => Mn2+ [cytosol] + H+ [cytosol]. manganese transport in via proton symport (EC 2.A.55.-.-), encoded by RG540_RS02325.
- H2O [cytosol] + ATP [cytosol] + D-Ribose [extracellular space] => ADP [cytosol] + Phosphate [cytosol] + H+ [cytosol] + D-Ribose [cytosol]. monosaccharide-transporting ATPase (EC 3.6.3.17), encoded by RG540_RS26535 and RG540_RS23840 and RG540_RS25035 and RG540_RS24515 and RG540_RS24505 and RG540_RS11150 and RG540_RS26540 and RG540_RS26545 and RG540_RS23845 and RG540_RS25940.
- H2O [cytosol] + ATP [cytosol] + Sulfoacetate [extracellular space] => ADP [cytosol] + Phosphate [cytosol] + H+ [cytosol] + Sulfoacetate [cytosol]. sulfoacetate transport via ABC system, encoded by RG540_RS26010 and RG540_RS30655 and RG540_RS30650 and RG540_RS26015 and RG540_RS30660.
- H2O [cytosol] + ATP [cytosol] + Maltohexaose [extracellular space] => ADP [cytosol] + Phosphate [cytosol] + H+ [cytosol] + Maltohexaose [cytosol]. maltohexaose transport via ABC system, encoded by (RG540_RS14580 and RG540_RS11635) or (RG540_RS29155 and RG540_RS17560 and RG540_RS24300 and RG540_RS14585 and RG540_RS11630) or (RG540_RS30340 and RG540_RS25525 and RG540_RS23800 and RG540_RS24285 and RG540_RS23635 and RG540_RS30630 and RG540_RS11650 and RG540_RS02680 and RG540_RS14590 and RG540_RS17565) or RG540_RS29145.
- H2O [cytosol] + ATP [cytosol] + L-Isoleucine [extracellular space] => ADP [cytosol] + Phosphate [cytosol] + H+ [cytosol] + L-Isoleucine [cytosol]. nonpolar-amino-acid-transporting ATPase (EC 3.6.3.22), encoded by (RG540_RS13905 and RG540_RS13170 and RG540_RS20895 and RG540_RS13300 and RG540_RS19670 and RG540_RS16265 and RG540_RS23170 and RG540_RS24450) or (RG540_RS13190 and RG540_RS20875) or (RG540_RS24460 and RG540_RS13310 and RG540_RS16255 and RG540_RS13180 and livM and RG540_RS20885) or (RG540_RS16270 and RG540_RS13175 and RG540_RS13910) or (RG540_RS13185 and RG540_RS05310 and RG540_RS13920 and RG540_RS16260 and RG540_RS24465 and RG540_RS13315 and RG540_RS20880 and RG540_RS23155).
- H2O [cytosol] + ATP [cytosol] + methanesulfonate [extracellular space] => ADP [cytosol] + Phosphate [cytosol] + H+ [cytosol] + methanesulfonate [cytosol]. methanesulfonate transport via ABC system, encoded by RG540_RS26010 and RG540_RS30655 and RG540_RS30650 and RG540_RS26015 and RG540_RS30660.
- H2O [cytosol] + ATP [cytosol] + L-Glutamine [extracellular space] => ADP [cytosol] + Phosphate [cytosol] + L-Glutamine [cytosol] + H+ [cytosol]. ATP phosphohydrolase (polar-amino-acid-importing) (EC 3.6.3.21, 7.4.2.1), encoded by RG540_RS23725.
- H2O [cytosol] + ATP [cytosol] + L-Valine [extracellular space] => ADP [cytosol] + Phosphate [cytosol] + H+ [cytosol] + L-Valine [cytosol]. nonpolar-amino-acid-transporting ATPase (EC 3.6.3.22), encoded by (RG540_RS13905 and RG540_RS13170 and RG540_RS20895 and RG540_RS13300 and RG540_RS19670 and RG540_RS16265 and RG540_RS23170 and RG540_RS24450) or (RG540_RS13190 and RG540_RS20875) or (RG540_RS24460 and RG540_RS16255 and RG540_RS13310 and RG540_RS13180 and livM and RG540_RS20885) or (RG540_RS13910 and RG540_RS13175 and RG540_RS16270) or (RG540_RS05310 and RG540_RS13185 and RG540_RS13920 and RG540_RS16260 and RG540_RS24465 and RG540_RS13315 and RG540_RS20880 and RG540_RS23155).
- H2O [cytosol] + ATP [cytosol] + Thiamin [extracellular space] => ADP [cytosol] + Phosphate [cytosol] + H+ [cytosol] + Thiamin [cytosol]. thiamine transport via ABC system (EC 7.6.2.p), encoded by thiP and RG540_RS18740 and RG540_RS11020 and thiB.
- H2O [cytosol] + ATP [cytosol] + D-Glucose [extracellular space] => ADP [cytosol] + Phosphate [cytosol] + D-Glucose [cytosol] + H+ [cytosol]. D-Glucose-ABC transport (EC 7.5.2.-), encoded by RG540_RS16820 and RG540_RS29150.